Proteorhodopsin|Carotenoids in an organism or community that the file does not name
Subsystem of AAA044D11Balanced (celawson87/reverseEcology), a genome-scale metabolic model of an organism or community that the file does not name. It holds 3 reactions and 1 gene.

reaction | equation | compartment | EC | gene rule | PMID
Geranylgeranyl-diphosphate:geranylgeranyl-diphosphate | 2 Geranylgeranyl diphosphate → PPi + Prephytoene diphosphate | cytoplasm | 2.5.1.32 | kb|g.236171.CDS.581 | -
prephytoene diphosphate:geranylgeranyl-diphosphate | Prephytoene diphosphate → Phytoene + PPi | cytoplasm | 2.5.1.32 | kb|g.236171.CDS.581 | -
prephytoene diphosphate:geranylgeranyl-diphosphate | Prephytoene diphosphate → PPi + 15-cis-Phytoene | cytoplasm | 2.5.1.32 | kb|g.236171.CDS.581 | -